Pathway: Biosynthesis of nucleotide sugars - Thermostichus vulcanus
KEGG pathway tvn01250
Organism: Thermostichus vulcanus (Prokaryotes > Bacteria > Cyanobacteriota > Thermostichus)
Genes are placed on KEGG's reference pathway by orthology. The organism may not use every step.
Class: Pathway map

[UDP-MurNAc biosynthesis, Fru-6P => UDP-MurNAc (module M00995, complete in this genome)]
Step 1: D-Fructose 6-phosphate => D-Glucosamine 6-phosphate. L-Glutamine + D-Fructose 6-phosphate <=> L-Glutamate + D-Glucosamine 6-phosphate (R00768, EC 2.6.1.16). Catalysed by glutamine---fructose-6-phosphate transaminase (isomerizing): glmS (NIES2134_113770).
Step 2: D-Glucosamine 6-phosphate => alpha-D-Glucosamine 1-phosphate. alpha-D-Glucosamine 1-phosphate <=> D-Glucosamine 6-phosphate (R02060, EC 5.4.2.10). Catalysed by phosphoglucosamine mutase: NIES2134_116930.
Step 3: alpha-D-Glucosamine 1-phosphate => N-Acetyl-alpha-D-glucosamine 1-phosphate. Acetyl-CoA + alpha-D-Glucosamine 1-phosphate <=> CoA + N-Acetyl-alpha-D-glucosamine 1-phosphate (R05332, EC 2.3.1.157). Catalysed by bifunctional UDP-N-acetylglucosamine pyrophosphorylase / glucosamine-1-phosphate N-acetyltransferase: NIES2134_125060.
Step 4: N-Acetyl-alpha-D-glucosamine 1-phosphate => UDP-N-acetyl-alpha-D-glucosamine. UTP + N-Acetyl-alpha-D-glucosamine 1-phosphate <=> Diphosphate + UDP-N-acetyl-alpha-D-glucosamine (R00416, EC 2.7.7.23). Catalysed by bifunctional UDP-N-acetylglucosamine pyrophosphorylase / glucosamine-1-phosphate N-acetyltransferase: NIES2134_125060.
Step 5: UDP-N-acetyl-alpha-D-glucosamine => UDP-N-acetyl-3-(1-carboxyvinyl)-D-glucosamine. Phosphoenolpyruvate + UDP-N-acetyl-alpha-D-glucosamine <=> UDP-N-acetyl-3-(1-carboxyvinyl)-D-glucosamine + Orthophosphate (R00660, EC 2.5.1.7). Catalysed by UDP-N-acetylglucosamine 1-carboxyvinyltransferase: murZ (NIES2134_102520).
Step 6: UDP-N-acetyl-3-(1-carboxyvinyl)-D-glucosamine => UDP-N-acetylmuramate. UDP-N-acetylmuramate + NAD+ <=> UDP-N-acetyl-3-(1-carboxyvinyl)-D-glucosamine + NADH + H+ (R03191, EC 1.3.1.98). Catalysed by UDP-N-acetylmuramate dehydrogenase: NIES2134_104200. Alternatively: UDP-N-acetylmuramate + NADP+ <=> UDP-N-acetyl-3-(1-carboxyvinyl)-D-glucosamine + NADPH + H+ (R03192, EC 1.3.1.98). Catalysed by UDP-N-acetylmuramate dehydrogenase: NIES2134_104200.

[dTDP-L-Rha biosynthesis, Glc-1P => dTDP-L-Rha (module M00793, complete in this genome)]
Step 1: D-Glucose 1-phosphate => dTDP-glucose. dTTP + D-Glucose 1-phosphate <=> Diphosphate + dTDP-glucose (R02328, EC 2.7.7.24). Catalysed by glucose-1-phosphate thymidylyltransferase: rfbA (NIES2134_120130).
Step 2: dTDP-glucose => dTDP-4-oxo-6-deoxy-D-glucose. dTDP-glucose <=> dTDP-4-oxo-6-deoxy-D-glucose + H2O (R06513, EC 4.2.1.46). Catalysed by dTDP-glucose 4,6-dehydratase: rfbB_2 (NIES2134_120140).
Step 3: dTDP-4-oxo-6-deoxy-D-glucose <=> dTDP-4-dehydro-beta-L-rhamnose (R06514, EC 5.1.3.13). Catalysed by dTDP-4-dehydrorhamnose 3,5-epimerase: rfbC (NIES2134_120120).
Step 4: dTDP-4-dehydro-beta-L-rhamnose => dTDP-L-rhamnose. dTDP-L-rhamnose + NADP+ <=> dTDP-4-dehydro-beta-L-rhamnose + NADPH + H+ (R02777, EC 1.1.1.133). Catalysed by dTDP-4-dehydrorhamnose reductase: rfbD (NIES2134_109660).

[GDP-Man biosynthesis, Fru-6P => GDP-Man (module M01000, complete in this genome)]
Step 1: D-Fructose 6-phosphate <=> D-Mannose 6-phosphate. D-Mannose 6-phosphate <=> D-Fructose 6-phosphate (R00772, EC 5.3.1.8). Catalysed by mannose-1-phosphate guanylyltransferase / mannose-6-phosphate isomerase: NIES2134_100180.
Step 2: D-Mannose 6-phosphate <=> D-Mannose 1-phosphate (R01818, EC 5.4.2.8). Catalysed by mannose-1-phosphate guanylyltransferase / phosphomannomutase: NIES2134_119910.
Step 3: D-Mannose 1-phosphate => GDP-mannose. GTP + D-Mannose 1-phosphate <=> Diphosphate + GDP-mannose (R00885, EC 2.7.7.13). Catalysed by mannose-1-phosphate guanylyltransferase: NIES2134_108750; mannose-1-phosphate guanylyltransferase / mannose-6-phosphate isomerase: NIES2134_100180; mannose-1-phosphate guanylyltransferase / phosphomannomutase: NIES2134_119910.

[UDP-Glc biosynthesis, Glc => UDP-Glc (module M00549, complete in this genome)]
Step 1: alpha-D-Glucose => alpha-D-Glucose 6-phosphate. ATP + alpha-D-Glucose <=> ADP + alpha-D-Glucose 6-phosphate (R01786, EC 2.7.1.2). Catalysed by glucokinase: NIES2134_114160; glucokinase: NIES2134_124640.
Step 2: alpha-D-Glucose 6-phosphate => D-Glucose 1-phosphate. D-Glucose 1-phosphate <=> alpha-D-Glucose 6-phosphate (R00959, EC 5.4.2.2). Catalysed by phosphoglucomutase: NIES2134_119040.
Step 3: D-Glucose 1-phosphate => UDP-glucose. Reaction R00289. No gene is listed for this step.

[GDP-L-Fuc biosynthesis, GDP-Man => GDP-L-Fuc (module M01016, complete in this genome)]
Step 1: GDP-mannose => GDP-4-dehydro-6-deoxy-D-mannose. GDP-mannose <=> GDP-4-dehydro-6-deoxy-D-mannose + H2O (R00888, EC 4.2.1.47). Catalysed by GDPmannose 4,6-dehydratase: NIES2134_106080.
Step 2: GDP-4-dehydro-6-deoxy-D-mannose => GDP-L-fucose. GDP-L-fucose + NADP+ <=> GDP-4-dehydro-6-deoxy-D-mannose + NADPH + H+ (R05692, EC 1.1.1.271). Catalysed by GDP-L-fucose synthase: NIES2134_106090.

[UDP-GlcA/GalA biosynthesis, UDP-Glc => UDP-GlcA => UDP-GalA (module M00999, complete in this genome)]
Step 1: UDP-glucose => UDP-glucuronate. UDP-glucose + H2O + 2 NAD+ <=> UDP-glucuronate + 2 NADH + 2 H+ (R00286, EC 1.1.1.22). Catalysed by UDPglucose 6-dehydrogenase: NIES2134_105730.
Step 2: UDP-glucuronate <=> UDP-D-galacturonate (R01385, EC 5.1.3.6). Catalysed by UDP-glucuronate 4-epimerase: NIES2134_113380.

[ADP-LDmanHep biosynthesis, sedoheptulose-7P => ADP-LDmanHep (module M00064, partly present)]
Step 1: Sedoheptulose 7-phosphate => D-glycero-beta-D-manno-Heptose 7-phosphate. Reaction R05645. No gene is listed for this step.
Step 2: D-glycero-beta-D-manno-Heptose 7-phosphate => D-glycero-beta-D-manno-Heptose 1,7-bisphosphate. ATP + D-glycero-beta-D-manno-Heptose 7-phosphate <=> ADP + D-glycero-beta-D-manno-Heptose 1,7-bisphosphate (R05646, EC 2.7.1.167). Catalysed by D-glycero-beta-D-manno-heptose-7-phosphate kinase: NIES2134_116940.
Step 3: D-glycero-beta-D-manno-Heptose 1,7-bisphosphate => D-glycero-beta-D-manno-Heptose 1-phosphate. D-glycero-beta-D-manno-Heptose 1,7-bisphosphate + H2O <=> D-glycero-beta-D-manno-Heptose 1-phosphate + Orthophosphate (R05647, EC 3.1.3.82). Catalysed by D-glycero-D-manno-heptose 1,7-bisphosphate phosphatase: NIES2134_120570.
Step 4: D-glycero-beta-D-manno-Heptose 1-phosphate => ADP-D-glycero-beta-D-manno-heptose. ATP + D-glycero-beta-D-manno-Heptose 1-phosphate <=> Diphosphate + ADP-D-glycero-beta-D-manno-heptose (R05644, EC 2.7.7.70). Catalysed by D-glycero-beta-D-manno-heptose 1-phosphate adenylyltransferase: NIES2134_115390.
Step 5: ADP-D-glycero-beta-D-manno-heptose => ADP-L-glycero-beta-D-manno-heptose. Reaction R05176. No gene is listed for this step.

[UDP-GalNAcA biosynthesis, UDP-GlcNAc => UDP-GalNAcA (module M01036, partly present)]
Step 1: UDP-N-acetyl-alpha-D-glucosamine => UDP-N-acetyl-2-amino-2-deoxy-D-glucuronate. UDP-N-acetyl-alpha-D-glucosamine + 2 NAD+ + H2O <=> UDP-N-acetyl-2-amino-2-deoxy-D-glucuronate + 2 NADH + 2 H+ (R00421, EC 1.1.1.136). Catalysed by UDP-N-acetyl-D-glucosamine/UDP-N-acetyl-D-galactosamine dehydrogenase: NIES2134_113390.
Step 2: UDP-N-acetyl-2-amino-2-deoxy-D-glucuronate <=> UDP-N-acetyl-D-galactosaminuronic acid. Reaction R08706. No gene is listed for this step.
Step 3: From the substrate of step 1: UDP-N-acetyl-alpha-D-glucosamine <=> UDP-N-acetyl-D-galactosamine. Reaction R00418. No gene is listed for this step.
Step 4: UDP-N-acetyl-D-galactosamine => UDP-N-acetyl-D-galactosaminuronic acid. UDP-N-acetyl-D-galactosamine + 2 NAD+ + H2O <=> UDP-N-acetyl-D-galactosaminuronic acid + 2 NADH + 2 H+ (R06894, EC 1.1.1.-). Catalysed by UDP-N-acetyl-D-glucosamine/UDP-N-acetyl-D-galactosamine dehydrogenase: NIES2134_113390.

[Further reactions]
UDP-2-acetamido-3-amino-2,3-dideoxy-alpha-D-glucuronate => UDP-2,3-diacetamido-2,3-dideoxy-alpha-D-glucuronate. Acetyl-CoA + UDP-2-acetamido-3-amino-2,3-dideoxy-alpha-D-glucuronate <=> CoA + UDP-2,3-diacetamido-2,3-dideoxy-alpha-D-glucuronate (R10100, EC 2.3.1.201). Catalysed by UDP-2-acetamido-3-amino-2,3-dideoxy-glucuronate N-acetyltransferase: NIES2134_112090.
D-glycero-alpha-D-manno-Heptose 1,7-bisphosphate => D-glycero-alpha-D-manno-Heptose 1-phosphate. D-glycero-alpha-D-manno-Heptose 1,7-bisphosphate + H2O <=> D-glycero-alpha-D-manno-Heptose 1-phosphate + Orthophosphate (R09771, EC 3.1.3.83). Catalysed by D-glycero-D-manno-heptose 1,7-bisphosphate phosphatase: NIES2134_120570.
1,6-Anhydro-N-acetyl-beta-muramate => N-Acetylmuramic acid 6-phosphate. ATP + 1,6-Anhydro-N-acetyl-beta-muramate + H2O <=> ADP + N-Acetylmuramic acid 6-phosphate (R12755, EC 2.7.1.170). Catalysed by anhydro-N-acetylmuramic acid kinase: NIES2134_107560.
UDP-glucuronate => UDP-D-xylose. UDP-glucuronate <=> UDP-D-xylose + CO2 (R01384, EC 4.1.1.35). Catalysed by UDP-glucuronate decarboxylase: rfbB_1 (NIES2134_105720).
UDP-N-acetyl-alpha-D-glucosamine <=> UDP-N-acetyl-D-mannosamine (R00420, EC 5.1.3.14). Catalysed by UDP-N-acetylglucosamine 2-epimerase (non-hydrolysing): NIES2134_122620.
UDP-glucose <=> UDP-alpha-D-galactose (R00291, EC 5.1.3.2). Catalysed by UDP-glucose 4-epimerase: NIES2134_121270.
D-Glucose 1-phosphate => ADP-glucose. ATP + D-Glucose 1-phosphate <=> Diphosphate + ADP-glucose (R00948, EC 2.7.7.27). Catalysed by glucose-1-phosphate adenylyltransferase: NIES2134_112700.
alpha-D-Glucose 6-phosphate <=> D-Fructose 6-phosphate (R13199, EC 5.3.1.9). Catalysed by glucose-6-phosphate isomerase: NIES2134_123560.
UDP-glucose => UDP-6-sulfoquinovose. UDP-glucose + Sulfite <=> UDP-6-sulfoquinovose + H2O (R05775, EC 3.13.1.1). Catalysed by UDP-sulfoquinovose synthase: NIES2134_125000.
D-Fructose => D-Fructose 6-phosphate. ATP + D-Fructose <=> ADP + D-Fructose 6-phosphate (R00760, EC 2.7.1.4). Catalysed by fructokinase: NIES2134_111200.

[Modules complete in this genome]
UDP-Glc biosynthesis, Glc => UDP-Glc (M00549)
dTDP-L-Rha biosynthesis, Glc-1P => dTDP-L-Rha (M00793)
UDP-GlcNAc biosynthesis, prokaryotes, Fru-6P => UDP-GlcNAc (M00909)
UDP-MurNAc biosynthesis, Fru-6P => UDP-MurNAc (M00995)
GDP-L-Fuc biosynthesis, GDP-Man => GDP-L-Fuc (M01016)
UDP-GlcA/GalA biosynthesis, UDP-Glc => UDP-GlcA => UDP-GalA (M00999)
GDP-Man biosynthesis, Fru-6P => GDP-Man (M01000)
